GCF_964247825.1 (pascalaldo/bigg_models_data): Murein Biosynthesis
Organism: an organism or community that the file does not name
11 reactions and 6 genes.
The model file names no subsystems; reactions are grouped by the subsystem or pathway that their identifiers have in BiGG, VMH, KEGG or MetaCyc, so a group may be only a fragment of its pathway.

reaction | equation | compartment | EC | gene rule | PMID
ACNPLYS: N-Acetylneuraminate pyruvate-lyase | N-Acetyl-D-mannosamine + H2O + Phosphoenolpyruvate <=> N-Acetylneuraminate + Phosphate | cytosol | 2.5.1.56 | - | -
MDDCP5pp: Murein D,D-carboxypeptidase (murein5p3p) (periplasm) | H2O + Two linked disacharide pentapeptide and tripeptide murein units (uncrosslinked, middle of chain) => D-Alanine + Two linked disacharide tetrapeptide and tripeptide murein units (uncrosslinked, middle of chain) | periplasm | 3.4.16.4 | CLOINNGCF_964247825_10880 | -
MPTG: Murein polymerizing transglycosylase | 2 Undecaprenyl-diphospho-N-acetylmuramoyl-(N-acetylglucosamine)-L-ala-D-glu-meso-2,6-diaminopimeloyl-D-ala-D-ala [cytosol] => 2 H+ [cytosol] + Two linked disacharide pentapeptide murein units (uncrosslinked, middle of chain) [periplasm] + 2 Undecaprenyl diphosphate [cytosol] | several | - | CLOINNGCF_964247825_05535 or CLOINNGCF_964247825_07975 or CLOINNGCF_964247825_11960 or CLOINNGCF_964247825_15765 or CLOINNGCF_964247825_18075 or (CLOINNGCF_964247825_05535 and CLOINNGCF_964247825_15765) or (CLOINNGCF_964247825_07975 and CLOINNGCF_964247825_11960) or (CLOINNGCF_964247825_11960 and CLOINNGCF_964247825_15765) | -
MCTP1App: Murein crosslinking transpeptidase 1A:(A2pm->D-ala) (periplasm) | Two linked disacharide pentapeptide murein units (uncrosslinked, middle of chain) => D-Alanine + Two disacharide linked murein units, pentapeptide crosslinked tetrapeptide (A2pm->D-ala) (middle of chain) | periplasm | - | CLOINNGCF_964247825_07975 or CLOINNGCF_964247825_15765 | -
MDDCP1pp: Murein D,D-carboxypeptidase (murein5px4p) (periplasm) | H2O + Two disacharide linked murein units, pentapeptide crosslinked tetrapeptide (A2pm->D-ala) (middle of chain) => D-Alanine + Two disacharide linked murein units, tetrapeptide corsslinked tetrapeptide (A2pm->D-ala) (middle of chain) | periplasm | 3.4.16.4 | CLOINNGCF_964247825_10880 | -
MCTP1Bpp: Murein crosslinking transpeptidase 1B:(A2pm->A2pm) (periplasm) | Two linked disacharide pentapeptide murein units (uncrosslinked, middle of chain) => D-Alanyl-D-alanine + Two disacharide linked murein units, pentapeptide corsslinked tripeptide (A2pm->A2pm) (middle of chain) | periplasm | - | CLOINNGCF_964247825_07975 or CLOINNGCF_964247825_15765 | -
MDDCP3pp: Murein D,D-carboxypeptidase (murein5p5p) (periplasm) | H2O + Two linked disacharide pentapeptide murein units (uncrosslinked, middle of chain) => D-Alanine + Two linked disacharide pentapeptide and tetrapeptide murein units (uncrosslinked, middle of chain) | periplasm | 3.4.16.4 | CLOINNGCF_964247825_10880 | -
MDDCP4pp: Murein D,D-carboxypeptidase (murein5p4p) (periplasm) | H2O + Two linked disacharide pentapeptide and tetrapeptide murein units (uncrosslinked, middle of chain) => D-Alanine + Two linked disacharide tetrapeptide murein units (uncrosslinked, middle of chain) | periplasm | 3.4.16.4 | CLOINNGCF_964247825_10880 | -
MPTG2: Murein polymerizing transglycosylase 2 (three linked units) | Two linked disacharide pentapeptide murein units (uncrosslinked, middle of chain) [periplasm] + Undecaprenyl-diphospho-N-acetylmuramoyl-(N-acetylglucosamine)-L-ala-D-glu-meso-2,6-diaminopimeloyl-D-ala-D-ala [cytosol] => H+ [cytosol] + Three linked disacharide pentapeptide murein units (uncrosslinked, middle of chain) [periplasm] + Undecaprenyl diphosphate [cytosol] | several | - | CLOINNGCF_964247825_05535 or CLOINNGCF_964247825_11960 or CLOINNGCF_964247825_15765 or (CLOINNGCF_964247825_05535 and CLOINNGCF_964247825_15765) or (CLOINNGCF_964247825_07975 and CLOINNGCF_964247825_11960) or (CLOINNGCF_964247825_11960 and CLOINNGCF_964247825_15765) | -
MCTP2App: Murein crosslinking transpeptidase 1A:(A2pm->D-ala) (periplasm) | Three linked disacharide pentapeptide murein units (uncrosslinked, middle of chain) => 2 D-Alanine + Three disacharide linked murein units (pentapeptide crosslinked tetrapeptide (A2pm->D-ala) tetrapeptide corsslinked tetrapeptide (A2pm->D-ala)) (middle of chain) | periplasm | - | CLOINNGCF_964247825_07975 or CLOINNGCF_964247825_15765 | -
MDDCP2pp: Murein D,D-carboxypeptidase (murein5px4px4p) (periplasm) | H2O + Three disacharide linked murein units (pentapeptide crosslinked tetrapeptide (A2pm->D-ala) tetrapeptide corsslinked tetrapeptide (A2pm->D-ala)) (middle of chain) => D-Alanine + Three disacharide linked murein units (tetrapeptide crosslinked tetrapeptide (A2pm->D-ala) & tetrapeptide corsslinked tetrapeptide (A2pm->D-ala)) (middle of chain) | periplasm | 3.4.16.4 | CLOINNGCF_964247825_10880 | -